A KEGG organism pathway
Organism: Streptococcus suis TL13 (serotype 16) (Prokaryotes > Bacteria > Bacilli > Streptococcus)
Projected from a reference pathway through KEGG orthologs, so not all of it need apply to this organism.

Reaction sequence 1:
(1) Pantothenate => D-4'-Phosphopantothenate. ATP + Pantothenate <=> ADP + D-4'-Phosphopantothenate (R03018, EC 2.7.1.33). Catalysed by type I pantothenate kinase: coaA (TL13_0860).
(2) D-4'-Phosphopantothenate => (R)-4'-Phosphopantothenoyl-L-cysteine. CTP + D-4'-Phosphopantothenate + L-Cysteine <=> CMP + Diphosphate + (R)-4'-Phosphopantothenoyl-L-cysteine (R04231, EC 6.3.2.5). Catalysed by phosphopantothenate---cysteine ligase (CTP): dpfB (TL13_1093).
(3) (R)-4'-Phosphopantothenoyl-L-cysteine => Pantetheine 4'-phosphate. (R)-4'-Phosphopantothenoyl-L-cysteine <=> Pantetheine 4'-phosphate + CO2 (R03269, EC 4.1.1.36). Catalysed by phosphopantothenoylcysteine decarboxylase: coaC (TL13_1094).
(4) Pantetheine 4'-phosphate <=> Dephospho-CoA. ATP + Pantetheine 4'-phosphate <=> Diphosphate + Dephospho-CoA (R03035, EC 2.7.7.3). Catalysed by pantetheine-phosphate adenylyltransferase: TL13_1484, TL13_1777.
(5) Dephospho-CoA => CoA. ATP + Dephospho-CoA <=> ADP + CoA (R00130, EC 2.7.1.24). Catalysed by dephospho-CoA kinase: coaA (TL13_0582).

Further reactions:
* 2-Dehydropantoate <=> (R)-Pantoate. (R)-Pantoate + NADP+ <=> 2-Dehydropantoate + NADPH + H+ (R02472, EC 1.1.1.169). Catalysed by 2-dehydropantoate 2-reductase: TL13_0673.
* L-Valine <=> 3-Methyl-2-oxobutanoic acid. L-Valine + 2-Oxoglutarate <=> 3-Methyl-2-oxobutanoic acid + L-Glutamate (R01214, EC 2.6.1.42). Catalysed by branched-chain amino acid aminotransferase: TL13_1041.
* CoA + Apo-[acyl-carrier protein] => Acyl-carrier protein + Adenosine 3',5'-bisphosphate. CoA + Apo-[acyl-carrier protein] <=> Adenosine 3',5'-bisphosphate + Acyl-carrier protein (R01625, EC 2.7.8.7). Catalysed by holo-[acyl-carrier protein] synthase: TL13_1603.
* Pyruvate => (S)-2-Acetolactate. (S)-2-Acetolactate + CO2 <=> 2 Pyruvate (R00226, EC 2.2.1.6). Catalysed by acetolactate synthase I/II/III large subunit: alsL (TL13_1674); acetolactate synthase I/III small subunit: alsS (TL13_1673).
* (S)-2-Acetolactate => (R)-2,3-Dihydroxy-3-methylbutanoate. (R)-2,3-Dihydroxy-3-methylbutanoate + NADP+ <=> (S)-2-Acetolactate + NADPH + H+ (R04439, EC 1.1.1.86). Catalysed by ketol-acid reductoisomerase: ilvC (TL13_1672).
* (R)-2,3-Dihydroxy-3-methylbutanoate => 3-Methyl-2-oxobutanoic acid. (R)-2,3-Dihydroxy-3-methylbutanoate <=> 3-Methyl-2-oxobutanoic acid + H2O (R04441, EC 4.2.1.9). Catalysed by dihydroxy-acid dehydratase: ilvD (TL13_1677).
* Pantetheine => Pantetheine 4'-phosphate. ATP + Pantetheine <=> ADP + Pantetheine 4'-phosphate (R02971, EC 2.7.1.33). Catalysed by type I pantothenate kinase: coaA.
* N-((R)-Pantothenoyl)-L-cysteine => (R)-4'-Phosphopantothenoyl-L-cysteine. ATP + N-((R)-Pantothenoyl)-L-cysteine <=> ADP + (R)-4'-Phosphopantothenoyl-L-cysteine (R04391, EC 2.7.1.33). Catalysed by type I pantothenate kinase: coaA.

Compounds on the reference map, across all species:
CoA; Pyruvate; L-Aspartate; Adenosine 3',5'-bisphosphate; L-Cysteine; beta-Alanine; Uracil; 3-Methyl-2-oxobutanoic acid; L-Valine; Acyl-carrier protein; 5,6-Dihydrouracil; (R)-Pantoate; Spermine; Pantetheine; Pantothenate; Dephospho-CoA; 2-Dehydropantoate; (R)-4-Dehydropantoate; (R)-3,3-Dimethylmalate; Pantetheine 4'-phosphate; 3-Ureidopropionate; D-4'-Phosphopantothenate; Apo-[acyl-carrier protein]; N-((R)-Pantothenoyl)-L-cysteine; (R)-2,3-Dihydroxy-3-methylbutanoate; (R)-4'-Phosphopantothenoyl-L-cysteine; 3-Aminopropanal; Pantothenol; (S)-2-Acetolactate; (R)-4-Phosphopantoate

This pathway is Pantothenate and CoA biosynthesis - Streptococcus suis TL13 (serotype 16).
KEGG pathway ssut00770
Class: Metabolism > Metabolism of cofactors and vitamins

Modules complete in this genome:
* Valine/isoleucine biosynthesis, pyruvate => valine / 2-oxobutanoate => isoleucine (M00019)
* Coenzyme A biosynthesis, pantothenate => CoA (M00120)

Related pathways:
* Glycolysis / Gluconeogenesis; Pyrimidine metabolism; Alanine, aspartate and glutamate metabolism; Cysteine and methionine metabolism; Arginine and proline metabolism; Propanoate metabolism
